One subsystem of Pseudomonas_aeruginosa_F34365_SEED_model (liaochen1988/Source_code_for_Pseudomonas_Metabolomics_Paper), a genome-scale metabolic model of Pseudomonas aeruginosa: 14 reactions and 18 genes.
The model file names no subsystems; reactions are grouped by the subsystem or pathway that their identifiers have in BiGG, VMH, KEGG or MetaCyc, so a group may be only a fragment of its pathway.

1. ATP:D-ribose 5-phosphotransferase, EC 2.7.1.15
   ATP + D-Ribose <=> ADP + H+ + ribose-5-phosphate  (cytosol_0)
   Genes: fig|287.6616.peg.3254

2. ATP D ribose 5 phosphate diphosphotransferase, EC 2.7.6.1
   ATP + ribose-5-phosphate <=> AMP + H+ + PRPP  (cytosol_0)
   Genes: fig|287.6616.peg.5097

3. Sedoheptulose 7 phosphate D glyceraldehyde 3 phosphate glycolaldehyde transferase, EC 2.2.1.1
   Glyceraldehyde3-phosphate + Sedoheptulose7-phosphate <=> ribose-5-phosphate + D-Xylulose5-phosphate  (cytosol_0)
   Genes: fig|287.6616.peg.580

4. D-Ribulose-5-phosphate 3-epimerase, EC 5.1.3.1
   D-Ribulose5-phosphate <=> D-Xylulose5-phosphate  (cytosol_0)
   Genes: fig|287.6616.peg.641 or fig|287.6616.peg.5679

5. D Xylulose 5 phosphate D glyceraldehyde 3 phosphate lyase adding phosphate acetyl phosphate forming, EC 4.1.2.22, 4.1.2.9
   Phosphate + D-Xylulose5-phosphate => H2O + Glyceraldehyde3-phosphate + Acetylphosphate  (cytosol_0)
   Genes: fig|287.6616.peg.1426

6. 2 dehydro 3 deoxy D gluconate 6 phosphate D glyceraldehyde 3 phosphate lyase, EC 4.1.2.-, 4.1.2.14
   2-Keto-3-deoxy-6-phosphogluconate <=> Pyruvate + Glyceraldehyde3-phosphate  (cytosol_0)
   Genes: (fig|287.6616.peg.1932 or fig|287.6616.peg.1890) and (fig|287.6616.peg.1890 or fig|287.6616.peg.1932)

7. sedoheptulose 7 phosphate D glyceraldehyde 3 phosphate glyceronetransferase, EC 2.2.1.2
   Glyceraldehyde3-phosphate + Sedoheptulose7-phosphate <=> D-fructose-6-phosphate + D-Erythrose4-phosphate  (cytosol_0)
   Genes: fig|287.6616.peg.2290

8. ATP R glycerate 2 phosphotransferase, EC 2.7.1.-, 2.7.1.165, 2.7.1.31
   ATP + Glycerate <=> ADP + H+ + 2-Phospho-D-glycerate  (cytosol_0)
   Genes: fig|287.6616.peg.6045

9. Deoxyribokinase, EC 2.7.1.15
   ADP + H+ + deoxyribose-5-phosphate <=> ATP + Thyminose  (cytosol_0)
   Genes: fig|287.6616.peg.3254

10. D-Gluconate:(acceptor) 2-oxidoreductase, EC 1.1.99.3
   FAD + H+ + GLCN <=> 2-Dehydro-D-gluconate + FADH2  (cytosol_0)
   Genes: fig|287.6616.peg.2904 or fig|287.6616.peg.2905 or fig|287.6616.peg.2903

11. ATP:D-Gluconate 6-phosphotransferase, EC 2.7.1.12
   ATP + GLCN <=> ADP + H+ + 6-Phospho-D-gluconate  (cytosol_0)
   Genes: fig|287.6616.peg.2849 or fig|287.6616.peg.2849

12. 6 Phospho D gluconate hydro lyase2 dehydro 3 deoxy 6 phospho D gluconate forming, EC 4.2.1.12
   6-Phospho-D-gluconate => H2O + 2-Keto-3-deoxy-6-phosphogluconate  (cytosol_0)
   Genes: fig|287.6616.peg.1876

13. beta-D-Glucose-6-phosphate:NADP+ 1-oxoreductase, EC 1.1.1.49
   NADP + beta-D-Glucose 6-phosphate <=> NADPH + H+ + 6-phospho-D-glucono-1-5-lactone  (cytosol_0)
   Genes: fig|287.6616.peg.5965 or fig|287.6616.peg.1888

14. 6-Phospho-D-glucono-1,5-lactone lactonohydrolase, EC 3.1.1.31
   H2O + 6-phospho-D-glucono-1-5-lactone => H+ + 6-Phospho-D-gluconate  (cytosol_0)
   Genes: fig|287.6616.peg.1889

Genes: fig|287.6616.peg.1932, fig|287.6616.peg.1890, fig|287.6616.peg.3254, fig|287.6616.peg.1876, fig|287.6616.peg.641, fig|287.6616.peg.5679, fig|287.6616.peg.6045, fig|287.6616.peg.1889, fig|287.6616.peg.2290, fig|287.6616.peg.5097, fig|287.6616.peg.2904, fig|287.6616.peg.2905, fig|287.6616.peg.2903, fig|287.6616.peg.1426, fig|287.6616.peg.580, fig|287.6616.peg.2849, fig|287.6616.peg.5965, fig|287.6616.peg.1888

Subsystem: Pentose phosphate pathway